AGORA2 Aggregatibacter aphrophilus NJ8700, a genome-scale metabolic model of Aggregatibacter aphrophilus NJ8700: subsystems with one or two reactions

Aminobenzoate degradation
- 4-hydroxybenzoate + H+ <=> CO2 + Phenol in the cytosol. 4 hydroxybenzoate carboxy lyase phenol forming, encoded by g.2675.peg.609.

Beta-alanine metabolism
- 4-Aminobutanal + H2O + NAD+ => 4-Aminobutanoate + 2 H+ + NADH in the cytosol. Aminobutyraldehyde Dehydrogenase (EC 1.2.1.-, 1.2.1.19, 1.2.1.3), encoded by g.2675.peg.435 or g.2675.peg.1447 or g.2675.peg.1592.

Fatty acid oxidation
- acyl carrier protein + Acetyl-CoA <=> Acetyl-ACP + CoA in the cytosol. Acetyl Coenzyme A Acp Transacylase (EC 2.3.1.38), encoded by g.2675.peg.993 and unknown gene.
- acyl carrier protein + Malonyl-CoA <=> CoA + Malonyl-[acyl-carrier protein] in the cytosol. Malonyl Coenzyme A-Acp Transacylase (EC 2.3.1.85), encoded by g.2675.peg.749.

Ascorbate and aldarate metabolism
- L-ascorbate-6-phosphate + H2O => 3-keto-L-gulonate-6-phosphate + H+ in the cytosol. L-ascorbate 6-phosphate lactonase (EC 3.1.1.-), encoded by g.2675.peg.466.
- D-Galactarate => 5-Dehydro-4-deoxy-D-glucarate + H2O in the cytosol. galactarate dehydratase (EC 4.2.1.42), encoded by g.2675.peg.1651.

Nucleotide sugar metabolism
- dTTP + D-Glucose 1-phosphate + H+ => dTDP-glucose(2-) + Diphosphate in the cytosol. Glucose-1-Phosphate Thymidylyltransferase (EC 2.7.7.24), no gene assigned.
- dTDP-glucose(2-) => dTDP-4-dehydro-6-deoxy-alpha-D-glucose(2-) + H2O in the cytosol. DTDPglucose 4, 6-Dehydratase (EC 4.2.1.46), encoded by g.2675.peg.1651.

Heparan sulfate degradation
- H2O + Lactulose => D-Fructose + D-Galactose in the cytosol. B-galactosidase (Lactulose), encoded by 634176.4.912_12.peg.

tRNA Charging
- L-Glutamyl-tRNA(Glu) + H+ + NADPH => L-Glutamate 1-semialdehyde + NADP+ + tRNA (Glu) in the cytosol. glutamyl-tRNA reductase (EC 1.2.1.70), encoded by g.2675.peg.1609.
- ATP + L-glutamate + tRNA (Glu) => AMP + L-Glutamyl-tRNA(Glu) + Diphosphate in the cytosol. Glutamyl-tRNA synthetase (EC 6.1.1.17), encoded by g.2675.peg.1885.

Miscellaneous
- CO2 + H2O <=> H+ + Bicarbonate in the cytosol. Carboxylic Acid Dissociation (EC 4.2.1.1), encoded by g.2675.peg.1641.

Squalene and cholesterol synthesis
- ATP + (R)-mevalonate => (R)-5-phosphonatomevalonate(3-) + ADP + H+ in the cytosol. Mevalonate Kinase (ATP) Cytosol, encoded by g.2675.peg.2147.

Unassigned
- H+ + Oxaloacetate => CO2 + Pyruvate in the cytosol. Oxaloacetate Decarboxylase (EC 1.1.1.38, 1.1.1.40, 4.1.1.-, 4.1.1.3), encoded by g.2675.peg.1325 or g.2675.peg.1665 or g.2675.peg.1239.
- ATP + D-glycerate => 3-Phospho-D-glycerate + ADP + H+ in the cytosol. ATP:(R)-Glycerate 3-Phosphotransferase Ec:2.7.1.31, encoded by g.2675.peg.169 or g.2675.peg.1165.

Oxidative phosphorylation
- H2O + Diphosphate => H+ + 2 phosphate in the cytosol. Inorganic Diphosphatase (EC 3.6.1.1), encoded by g.2675.peg.828.

Others
- NADP+ + Protein dithiol <=> H+ + NADPH + Protein disulfide in the cytosol. NADPH protein-disulfide oxidoreductase, encoded by g.2675.peg.439.
- H2O + Peptide-L-methionine + Oxidized thioredoxin <=> Peptide-L-methionine (R)-S-oxide + Reduced thioredoxin in the cytosol. Peptide-methionine thioredoxin-disulfide S-oxidoreductase, encoded by g.2675.peg.1747.

Vitamin A metabolism
- NAD+ + All-trans-Retinol <=> H+ + NADH + All-trans-Retinal in the cytosol. Retinol Dehydrogenase (All-Trans) (EC 1.1.1.1, 1.1.1.105), encoded by g.2675.peg.51.

Lipoate metabolism
- ATP + Lipoate <=> lipoyl-AMP(1-) + Diphosphate in the cytosol. RE1944 (EC 2.3.1.65), encoded by g.2675.peg.1148.

Carbon fixation in photosynthetic organisms
- H2O + Sedoheptulose 1,7-bisphosphate => phosphate + Sedoheptulose 7-phosphate in the cytosol. Sedoheptulose 1,7-bisphosphate 1-phosphohydrolase, encoded by g.2675.peg.541.

Selenoamino acid metabolism
- ATP + H2O + Selenide => AMP + phosphate + Selenophosphate in the cytosol. Selenophosphate Synthase (EC 2.7.9.3), encoded by g.2675.peg.2222.

ROS detoxification
- 2 H+ + 2 superoxide => Hydrogen peroxide + O2 in the cytosol. Superoxide Dismutase (EC 1.15.1.1), encoded by g.2675.peg.1435 or g.2675.peg.1579.
- Hydrogen peroxide + Reduced thioredoxin => 2 H2O + Oxidized thioredoxin in the cytosol. hydrogen peroxide reductase (thioredoxin) (EC 1.11.1.7), encoded by g.2675.peg.758.

CoA catabolism
- N-[(R)-pantothenoyl]-L-cysteinate + ATP <=> N-((R)-4-Phosphopantothenoyl)-L-cysteine + ADP + H+ in the cytosol. ATP:Pantothenate 4-Phosphotransferase (EC 2.7.1.33), encoded by g.2675.peg.1550.

Bile acid synthesis
- NAD+ + 5beta-cholestane-3alpha,7alpha,26-triol <=> H+ + NADH + 3alpha,7alpha-dihydroxy-5beta-cholestan-26-al in the cytosol. Alcohol Dehydrogenase Bile Acid Biosynthesis, encoded by g.2675.peg.51.